Tetracycline biosynthesis in Renibacterium salmoninarum (strain ATCC 33209 / DSM 20767 / JCM 11484 / NBRC 15589 / NCIMB 2235)
Subsystem of Path2Models BMID000000142039, a genome-scale metabolic model of Renibacterium salmoninarum (strain ATCC 33209 / DSM 20767 / JCM 11484 / NBRC 15589 / NCIMB 2235). It holds 1 reaction and 2 genes.
The model assigns no subsystems; reactions are grouped by the KEGG pathway of their KEGG reaction, so a group may be only a fragment of its pathway. Arrows are two-way because the pipeline did not curate directions.

1. Acetyl-CoA:carbon-dioxide ligase (ADP-forming), EC 6.4.1.2
   H(+) + malonyl-CoA(5-) + ADP + phosphate <-> acetyl-CoA(4-) + ATP + bicarbonate  (intracellular)
   Genes: RSal33209_0551 or RSal33209_2957
   KEGG R00742